ModelinRefCondition_4adcho_c (bgoli/cbmpy-dev): Nucleotide Salvage Pathway
Organism: an organism or community that the file does not name
40 reactions.
The model file names no subsystems; reactions are grouped by the subsystem or pathway that their identifiers have in BiGG, VMH, KEGG or MetaCyc, so a group may be only a fragment of its pathway.

1. nicotinate-nucleotide adenylyltransferase reversible (NNATr), EC 2.7.7.1, 2.7.7.18
   ATP + H+ + Nicotinate D-ribonucleotide <-> Diphosphate + Deamino-NAD+  (cytosol)

2. 5'-nucleotidase (AMP) (NTD7), EC 3.1.3.5
   H2O + AMP -> Phosphate + Adenosine  (cytosol)

3. purine-nucleoside phosphorylase (Adenosine) (PUNP1), EC 2.4.2.1
   Phosphate + Adenosine <-> Adenine + alpha-D-Ribose 1-phosphate  (cytosol)

4. adenine phosphoribosyltransferase (ADPT), EC 2.4.2.7, 2.4.2.8
   Adenine + 5-Phospho-alpha-D-ribose 1-diphosphate -> Diphosphate + AMP  (cytosol)

5. ribonucleoside-diphosphate reductase (UDP) (RNDR4), EC 1.17.4.1
   UDP + Reduced thioredoxin -> H2O + dUDP + Oxidized thioredoxin  (cytosol)

6. nucleoside-diphosphate kinase (ATP_dUDP) (NDPK6), EC 2.7.4.6
   ATP + dUDP <-> ADP + dUTP  (cytosol)

7. uridylate kinase (dUMP) (URIDK2r), EC 2.7.4.13, 2.7.4.4, 2.7.4.9
   ATP + dUMP <-> ADP + dUDP  (cytosol)

8. thymidylate synthase (TMDS), EC 2.1.1.45
   5,10-Methylenetetrahydrofolate + dUMP -> 7,8-Dihydrofolate + dTMP  (cytosol)

9. dTMP kinase (DTMPK), EC 2.7.4.12, 2.7.4.13, 2.7.4.9
   ATP + dTMP <-> ADP + dTDP  (cytosol)

10. nucleoside-diphosphate kinase (ATP_dTDP) (NDPK4), EC 2.7.4.6
   ATP + dTDP <-> ADP + dTTP  (cytosol)

11. nucleoside-diphosphate kinase (ATP_UDP) (NDPK2), EC 2.7.4.6
   ATP + UDP <-> ADP + UTP  (cytosol)

12. Nucleoside triphosphate pyrophosphorylase (utp) (NTPP8), EC 3.6.1.8, 3.6.1.9
   H2O + UTP -> H+ + Diphosphate + UMP  (cytosol)

13. UMP kinase (UMPK), EC 2.7.4.14, 2.7.4.22, 2.7.4.4
   ATP + UMP <-> ADP + UDP  (cytosol)

14. nucleoside-diphosphate kinase (ATP_GDP) (NDPK1), EC 2.7.4.6
   ATP + GDP <-> ADP + GTP  (cytosol)

15. pyruvate kinase(3) (PYK3), EC 2.7.1.40
   H+ + GDP + Phosphoenolpyruvate -> GTP + Pyruvate  (cytosol)

16. pyruvate kinase(2) (PYK2), EC 2.7.1.40
   H+ + Phosphoenolpyruvate + UDP -> Pyruvate + UTP  (cytosol)

17. guanylate cyclase (GUACYC), EC 4.6.1.1, 4.6.1.2
   GTP -> Diphosphate + 3',5'-Cyclic GMP  (cytosol)

18. ADPribose diphosphatase (ADPRDP), EC 3.6.1.13
   H2O + ADPribose -> 2 H+ + AMP + alpha-D-Ribose 5-phosphate  (cytosol)

19. thymidine kinase (ATP_thymidine) (TMDK1), EC 2.7.1.145, 2.7.1.21
   ATP + Thymidine -> ADP + H+ + dTMP  (cytosol)

20. Nucleoside triphosphate pyrophosphorylase (itp) (NTPP9), EC 3.6.1.-, 3.6.1.8, 3.6.1.9
   ITP + H2O -> IMP + Diphosphate + H+  (cytosol)

21. ribonucleoside-diphosphate reductase (GDP) (RNDR2), EC 1.17.4.1
   GDP + Reduced thioredoxin -> H2O + dGDP + Oxidized thioredoxin  (cytosol)

22. nucleoside-diphosphate kinase (ATP_dGDP) (NDPK5), EC 2.7.4.6
   ATP + dGDP <-> ADP + dGTP  (cytosol)

23. Nucleoside triphosphate tripolyhydrolase (NTPTP1), EC 3.1.5.1
   H2O + dGTP -> Inorganic triphosphate + Deoxyguanosine  (cytosol)

24. ribonucleoside-diphosphate reductase (ADP) (RNDR1), EC 1.17.4.1
   ADP + Reduced thioredoxin -> H2O + dADP + Oxidized thioredoxin  (cytosol)

25. nucleoside-diphosphate kinase (ATP_dADP) (NDPK8), EC 2.7.4.6
   ATP + dADP <-> ADP + dATP  (cytosol)

26. cytidylate kinase (CMP) (CYTK1), EC 2.7.4.14, 2.7.4.25
   ATP + CMP <-> ADP + CDP  (cytosol)

27. nucleoside-diphosphate kinase (ATP_CDP) (NDPK3), EC 2.7.4.6
   ATP + CDP <-> ADP + CTP  (cytosol)

28. Nucleoside triphosphate pyrophosphorylase (ctp) (NTPP4), EC 3.6.1.65, 3.6.1.8, 3.6.1.9
   H2O + CTP -> H+ + Diphosphate + CMP  (cytosol)

29. pyruvate kinase(4) (PYK4), EC 2.7.1.40
   H+ + CDP + Phosphoenolpyruvate -> Pyruvate + CTP  (cytosol)

30. ribonucleoside-diphosphate reductase (CDP) (RNDR3), EC 1.17.4.1
   CDP + Reduced thioredoxin -> H2O + dCDP + Oxidized thioredoxin  (cytosol)

31. nucleoside-diphosphate kinase (ATP_dCDP) (NDPK7), EC 2.7.4.6
   ATP + dCDP <-> ADP + dCTP  (cytosol)

32. dCTP deaminase (DCTPD), EC 3.5.4.13
   H+ + H2O + dCTP -> Ammonium + dUTP  (cytosol)

33. 5'-nucleotidase (CMP) (NTD4), EC 3.1.3.5, 3.1.3.91
   H2O + CMP -> Phosphate + Cytidine  (cytosol)

34. adenylate kinase (ADK1), EC 2.7.4.3
   ATP + AMP <-> 2 ADP  (cytosol)

35. Nucleoside triphosphate pyrophosphorylase (gtp) (NTPP2), EC 3.6.1.-, 3.6.1.8, 3.6.1.9
   H2O + GTP -> H+ + Diphosphate + GMP  (cytosol)

36. guanylate kinase (GMP_ATP) (GK1), EC 2.7.4.8
   ATP + GMP <-> ADP + GDP  (cytosol)

37. adenylate cyclase (ADNCYC), EC 4.6.1.1
   ATP -> Diphosphate + 3',5'-Cyclic AMP, Adenosine 3[-,5[-cyclic monophosphate, Cyclic adenylic acid  (cytosol)

38. AMP nucleosidase (AMPN), EC 3.2.2.4
   H2O + AMP -> alpha-D-Ribose 5-phosphate + Adenine  (cytosol)

39. Cytosine deaminase (CSND), EC 3.5.4.1
   H+ + H2O + Cytosine -> Ammonium + Uracil  (cytosol)

40. uracil phosphoribosyltransferase (UPPRT), EC 2.4.2.9
   5-Phospho-alpha-D-ribose 1-diphosphate + Uracil -> Diphosphate + UMP  (cytosol)